Pathway: Xylene degradation - Mycobacterium tuberculosis UT205
KEGG pathway mtd00622
Organism: Mycobacterium tuberculosis UT205 (Prokaryotes > Bacteria > Actinomycetota > Mycobacterium)
Projected from a reference pathway through KEGG orthologs, so not all of it need apply to this organism.
Class: Metabolism > Xenobiotics biodegradation and metabolism

## Reactions
  2-Hydroxy-2,4-pentadienoate => 4-Hydroxy-2-oxopentanoate. 2-Hydroxy-2,4-pentadienoate + H2O <=> 4-Hydroxy-2-oxopentanoate (R02601, EC 4.2.1.80). Catalysed by 2-keto-4-pentenoate hydratase: UDA_3536c.
  4-Hydroxy-2-oxopentanoate => Pyruvate + Acetaldehyde. Acetaldehyde + Pyruvate <=> 4-Hydroxy-2-oxopentanoate (R00750, EC 4.1.3.39). Catalysed by 4-hydroxy 2-oxovalerate aldolase: mhpE (UDA_3469c), UDA_3534c.
  Acetaldehyde <=> Acetyl-CoA. Acetaldehyde + CoA + NAD+ <=> Acetyl-CoA + NADH + H+ (R00228, EC 1.2.1.10). Catalysed by acetaldehyde dehydrogenase: UDA_3535c.
